One subsystem of BPE_RA9 (Devlin-Moyer/macaw), a genome-scale metabolic model of an organism or community that the file does not name: 7 reactions and 8 genes.

1. GTP 3',8'-cyclase, EC 4.1.99.22
   A(H2) + GTP + S-adenosyl-L-methionine -> an oxidized electron carrier + 5'-deoxyadenosine + (8S)-3',8-cyclo-7,8-dihydroguanosine 5'-triphosphate + L-methionine + H+  (system)
   Genes: BP2706

2. cyclic pyranopterin monophosphate synthase, EC 4.6.1.17
   (8S)-3',8-cyclo-7,8-dihydroguanosine 5'-triphosphate -> diphosphate + cyclic pyranopterin phosphate  (system)
   Genes: BP2711

3. molybdopterin synthase, EC 2.8.1.12
   cyclic pyranopterin phosphate + 2 Thiocarboxylated-MPT-synthases + H2O -> molybdopterin + 2 MPT-Synthases + 4 H+  (system)
   Genes: BP2709

4. molybdopterin adenylyltransferase, EC 2.7.7.75
   ATP + molybdopterin + H+ -> molybdopterin adenine dinucleotide + diphosphate  (system)
   Genes: BP1015

5. molybdopterin molybdotransferase, EC 2.10.1.1
   molybdate + molybdopterin adenine dinucleotide + H+ -> AMP + MoO2-molybdopterin cofactor + H2O  (system)
   Genes: BP1465 or BP2707

6. molybdopterin-synthase adenylyltransferase, EC 2.7.7.80
   ATP + MPT-Synthases + H+ -> Carboxyadenylated-MPT-synthases + diphosphate  (system)
   Genes: BP0610

7. cysteine desulfurase;L-cysteine:[protein cysteine] sulfurtransferase, EC 2.8.1.7
   L-cysteine + -Cys- -> L-alanine + C15812  (system)
   Genes: BP1799

Subsystem: molybdenum cofactor biosynthesis